Aliivibrio_sp_A13_bc59_testmultiplegenomes (TheMEMOLab/SalmonMicrobialGenomeAtlas_SMGA): Cysteine and methionine metabolism
Organism: an organism or community that the file does not name
16 reactions and 13 genes.
The model file names no subsystems; reactions are grouped by the subsystem or pathway that their identifiers have in BiGG, VMH, KEGG or MetaCyc, so a group may be only a fragment of its pathway.

1. S Adenosyl L homocysteine hydrolase, EC 3.3.1.1
   H2O + S-Adenosyl-L-homocysteine => Adenosine + L-Homocysteine  (cytosol)
   Genes: unknown gene

2. 5 Methyltetrahydrofolate L homocysteine S methyltransferase, EC 2.1.1.13
   L-Homocysteine + 5-Methyltetrahydrofolate <=> L-Methionine + 5,6,7,8-Tetrahydrofolate  (cytosol)
   Genes: Aliivibrio_sp._A13_bc59__testmultiplegenomes.RAST.CDS.1972

3. ATP L methionine S adenosyltransferase, EC 2.5.1.6
   ATP + H2O + L-Methionine => H+ + Phosphate + Diphosphate + S-Adenosyl-L-methionine  (cytosol)
   Genes: Aliivibrio_sp._A13_bc59__testmultiplegenomes.RAST.CDS.1866

4. 5 Methyltetrahydropteroyltri L glutamate L homocysteine S methyltransferase, EC 2.1.1.14
   L-Homocysteine + 5mthglu <=> L-Methionine + thglu  (cytosol)
   Genes: Aliivibrio_sp._A13_bc59__testmultiplegenomes.RAST.CDS.1454

5. L methionine oxidized thioredoxin S oxidoreductase, EC 1.8.4.13, 1.8.4.14
   H2O + L-Methionine + Oxidized thioredoxin <=> Reduced thioredoxin + L-Methionine Sulfoxide  (cytosol)
   Genes: (Aliivibrio_sp._A13_bc59__testmultiplegenomes.RAST.CDS.3301 or Aliivibrio_sp._A13_bc59__testmultiplegenomes.RAST.CDS.2665) or Aliivibrio_sp._A13_bc59__testmultiplegenomes.RAST.CDS.909

6. S Adenosyl L homocysteine homocysteinylribohydrolase, EC 3.2.2.9
   H2O + S-Adenosyl-L-homocysteine <=> Adenine + S-Ribosyl-L-homocysteine  (cytosol)
   Genes: Aliivibrio_sp._A13_bc59__testmultiplegenomes.RAST.CDS.18

7. Methylthioadenosine methylthioribohydrolase, EC 3.2.2.16, 3.2.2.9
   H2O + 5-Methylthioadenosine <=> Adenine + 5-Methylthio-D-ribose  (cytosol)
   Genes: Aliivibrio_sp._A13_bc59__testmultiplegenomes.RAST.CDS.18 and Aliivibrio_sp._A13_bc59__testmultiplegenomes.RAST.CDS.18

8. acetyl CoA L serine O acetyltransferase, EC 2.3.1.30
   Acetyl-CoA + L-Serine => CoA + O-Acetyl-L-serine  (cytosol)
   Genes: Aliivibrio_sp._A13_bc59__testmultiplegenomes.RAST.CDS.2092

9. O3 acetyl L serine hydrogen sulfide 2 amino 2 carboxyethyltransferase, EC 2.5.1.47, 2.5.1.65
   O-Acetyl-L-serine + Hydrogen sulfide => Acetate + L-Cysteine  (cytosol)
   Genes: Aliivibrio_sp._A13_bc59__testmultiplegenomes.RAST.CDS.1647

10. O Acetyl L homoserine succinate lyase adding cysteine, EC 2.5.1.48
   L-Cysteine + O Acetyl L homoserine <=> H+ + Acetate + L-Cystathionine  (cytosol)
   Genes: Aliivibrio_sp._A13_bc59__testmultiplegenomes.RAST.CDS.2007

11. RXN 721d
   L-Cysteine + O Acetyl L homoserine <=> H+ + Acetate + L-Cystathionine  (cytosol)
   Genes: Aliivibrio_sp._A13_bc59__testmultiplegenomes.RAST.CDS.2007

12. O Succinyl L homoserine succinate lyase adding cysteine, EC 2.5.1.48, 4.2.99.9
   L-Cysteine + O-Succinyl-L-homoserine <=> H+ + Succinate + L-Cystathionine  (cytosol)
   Genes: Aliivibrio_sp._A13_bc59__testmultiplegenomes.RAST.CDS.2007

13. L Cysteine 2 oxoglutarate aminotransferase, EC 2.6.1.1, 2.6.1.3
   2-Oxoglutarate + L-Cysteine <=> L-Glutamate + Mercaptopyruvate  (cytosol)
   Genes: Aliivibrio_sp._A13_bc59__testmultiplegenomes.RAST.CDS.1143 or Aliivibrio_sp._A13_bc59__testmultiplegenomes.RAST.CDS.3607

14. Succinyl CoA L homoserine O succinyltransferase, EC 2.3.1.46
   Succinyl-CoA + L-Homoserine => CoA + O-Succinyl-L-homoserine  (cytosol)
   Genes: Aliivibrio_sp._A13_bc59__testmultiplegenomes.RAST.CDS.1779

15. O Succinyl L homoserine succinate lyase deaminating 2 oxobutanoate forming, EC 2.5.1.48, 4.3.1.-
   H2O + O-Succinyl-L-homoserine => H+ + Ammonium + Succinate + 2-Oxobutanoate  (cytosol)
   Genes: Aliivibrio_sp._A13_bc59__testmultiplegenomes.RAST.CDS.2007

16. O4 succinyl L homoserine hydrogen sulfide S 3 amino 3 carboxypropyltransferase, EC 2.5.1.-, 2.5.1.48
   Hydrogen sulfide + O-Succinyl-L-homoserine => L-Homocysteine + Succinate  (cytosol)
   Genes: Aliivibrio_sp._A13_bc59__testmultiplegenomes.RAST.CDS.2007